Phenylpropanoid biosynthesis in Streptococcus sanguinis SK1087
Subsystem of AGORA2 Streptococcus sanguinis SK1087, a genome-scale metabolic model of Streptococcus sanguinis SK1087, version 2.01. It holds 4 reactions and 2 genes.

- Coniferaldehyde + H2O + NADP+ <=> Ferulate + 2 H+ + NADPH in the cytosol. Coniferyl aldehyde:NADP oxidoreductase, encoded by WP_002919582.1 or HMPREF9397_RS04880.
- Coniferaldehyde + H2O + NAD+ <=> Ferulate + 2 H+ + NADH in the cytosol. Coniferyl aldehyde:NAD oxidoreductase, encoded by WP_002919582.1 or HMPREF9397_RS04880.
- H2O + NADP+ + Sinapaldehyde <=> 2 H+ + NADPH + Sinapate in the cytosol. sinapoyl aldehyde:NADP oxidoreductase, encoded by HMPREF9397_RS04880 or WP_002919582.1.
- H2O + NAD+ + Sinapaldehyde <=> 2 H+ + NADH + Sinapate in the cytosol. sinapoyl aldehyde:NAD oxidoreductase, encoded by WP_002919582.1 or HMPREF9397_RS04880.